One subsystem of iMOLT4 (opencobra/cobratoolbox), a genome-scale metabolic model of Homo sapiens: 9 reactions and 14 genes.

reaction | equation | compartment | EC | gene rule | PMID
Alanyl aminopeptidase (cys-gly) | H2O + Cys-Gly => L-cysteine + Glycine | cytosol | 3.4.11.1, 3.4.11.2, 3.4.11.23 | ANPEP | -
Gamma-glutamylcysteine synthetase | ATP(4-) + L-glutamate(1-) + L-cysteine => proton + ADP + hydrogenphosphate + gamma-L-Glutamyl-L-cysteine | cytosol | 6.3.2.2 | (GCLC) and (GCLM) | -
Glutathione synthetase | ATP(4-) + Glycine + gamma-L-Glutamyl-L-cysteine => proton + ADP + hydrogenphosphate + Reduced glutathione | cytosol | 6.3.2.3 | GSS | -
GTHP | Hydrogen peroxide + 2 Reduced glutathione => 2 H2O + Oxidized glutathione | cytosol | - | (PRDX2) or (PRDX1) or (GPX2) or (GPX1) or (PRDX1) or (GPX1) or (PRDX1) or (PRDX2) or (GPX4) or (PRDX2) | -
G-glutamyltransferase (e) | L-alanine [cytosol] + Reduced glutathione [cytosol] => Cys-Gly [extracellular space] + 5-L-Glutamyl-L-alanine [extracellular space] | several | - | (GGT3P) or (GGT1) or (GGT1) or (GGT1) | -
Alanyl aminopeptidase (cys-gly) (e) | H2O + Cys-Gly => L-cysteine + Glycine | extracellular space | 3.4.11.1, 3.4.11.2, 3.4.11.23 | ANPEP | -
Gamma-glutamylcyclotransferase | 5-L-Glutamyl-L-alanine [extracellular space] => 5-Oxoproline [cytosol] + L-alanine [cytosol] | several | - | GGCT | -
OPAHir | 2 H2O + ATP(4-) + 5-Oxoproline => proton + ADP + hydrogenphosphate + L-glutamate(1-) | cytosol | - | OPLAH | -
Glutathione peroxidase  mitochondria | Hydrogen peroxide + 2 Reduced glutathione <=> 2 H2O + Oxidized glutathione | mitochondrion | 1.11.1.9 | (PRDX3) or (PRDX3) or (GPX4) | -

Subsystem: Glutathione Metabolism